One subsystem of SRR9274985.asm1 (Gibbons-Lab/2021_microbiome_course_data), a genome-scale metabolic model of an organism or community that the file does not name: 6 reactions and 3 genes.
The model file names no subsystems; reactions are grouped by the subsystem or pathway that their identifiers have in BiGG, VMH, KEGG or MetaCyc, so a group may be only a fragment of its pathway.

1. Allantoinase, EC 3.5.2.5
   Allantoin + H2O → Allantoate + H+  (cytosol)

2. Carboxylic acid dissociation
   CO2 + H2O ⇌ Carbonic acid  (cytosol)
   Genes: k141_47_5

3. Nitrite Reductase (Ubiquinole-8, periplasm)
   2 H+ [periplasm] + Nitrite [periplasm] + 3 Ubiquinol-8 [cytosol] → 2 H2O [periplasm] + Ammonium [periplasm] + 3 Ubiquinone-8 [cytosol]

4. Ureidoglycolate hydrolase, EC 3.5.1.116, 3.5.3.19
   H2O + 2 H+ + (-)-Ureidoglycolate → CO2 + Glyoxylate + 2 Ammonium  (cytosol)

5. Glutamate dehydrogenase (NAD), EC 1.4.1.2, 1.4.1.3, 1.4.1.4
   L-Glutamate + H2O + Nicotinamide adenine dinucleotide ⇌ 2-Oxoglutarate + 2 H+ + Nicotinamide adenine dinucleotide - reduced + Ammonia  (cytosol)
   Genes: k141_64_6

6. L-glutamate ferredoxin oxidoreductase, EC 1.4.7.1
   2-Oxoglutarate + 2 Reduced ferredoxin + L-Glutamine + 2 H+ → 2 Oxidized ferredoxin + 2 L-Glutamate  (cytosol)
   Genes: k141_33_7

Genes: k141_64_6, k141_33_7, k141_47_5

Subsystem: Nitrogen metabolism